# Glycerophospholipid metabolism - Acinetobacter baumannii ACICU
KEGG pathway abc00564
Organism: Acinetobacter baumannii ACICU (Prokaryotes > Bacteria > other Gammaproteobacteria > Acinetobacter)
The steps and any description are KEGG's general ones. This genome's genes are matched to them by orthology.
Class: Metabolism > Lipid metabolism

## Phosphatidylethanolamine (PE) biosynthesis, PA => PS => PE (module M00093, complete in this genome)
(1) Phosphatidate => CDP-diacylglycerol. CTP + Phosphatidate <=> Diphosphate + CDP-diacylglycerol (R01799, EC 2.7.7.41). Catalysed by phosphatidate cytidylyltransferase: ACICU_02095.
(2) CDP-diacylglycerol => Phosphatidylserine. CDP-diacylglycerol + L-Serine <=> CMP + Phosphatidylserine (R01800, EC 2.7.8.8). Catalysed by CDP-diacylglycerol---serine O-phosphatidyltransferase: ACICU_03217.
(3) Phosphatidylserine => Phosphatidylethanolamine. Phosphatidylserine <=> Phosphatidylethanolamine + CO2 (R02055, EC 4.1.1.65). Catalysed by phosphatidylserine decarboxylase: ACICU_03578.

## Further reactions
  1,2-Diacyl-sn-glycerol => Phosphatidate. ATP + 1,2-Diacyl-sn-glycerol <=> ADP + Phosphatidate (R02240, EC 2.7.1.107). Catalysed by diacylglycerol kinase (ATP): ACICU_02907.
  Phosphatidylcholine => Choline phosphate + 1,2-Diacyl-sn-glycerol. Phosphatidylcholine + H2O <=> 1,2-Diacyl-sn-glycerol + Choline phosphate (R01312, EC 3.1.4.3). Catalysed by phospholipase C: ACICU_00064, ACICU_02247.
  Phosphatidylcholine => 1-Acyl-sn-glycero-3-phosphocholine. Phosphatidylcholine + H2O <=> 1-Acyl-sn-glycero-3-phosphocholine + Fatty acid (R01315, EC 3.1.1.4). Catalysed by phospholipase A1/A2: ACICU_02030.
  Phosphatidylcholine => 2-Acyl-sn-glycero-3-phosphocholine. Phosphatidylcholine + H2O <=> 2-Acyl-sn-glycero-3-phosphocholine + Fatty acid (R01316, EC 3.1.1.32). Catalysed by phospholipase A1/A2: ACICU_02030.
  sn-Glycero-3-phosphocholine => sn-Glycerol 3-phosphate + Choline. sn-Glycero-3-phosphocholine + H2O <=> Choline + sn-Glycerol 3-phosphate (R01030, EC 3.1.4.46). Catalysed by glycerophosphoryl diester phosphodiesterase: ACICU_03126, ACICU_02905.
  sn-Glycerol 3-phosphate <=> Glycerone phosphate. sn-Glycerol 3-phosphate + NAD+ <=> Glycerone phosphate + NADH + H+ (R00842, EC 1.1.1.94). Catalysed by glycerol-3-phosphate dehydrogenase (NAD(P)+): ACICU_02458.
  sn-Glycerol 3-phosphate <=> Glycerone phosphate. sn-Glycerol 3-phosphate + NADP+ <=> Glycerone phosphate + NADPH + H+ (R00844, EC 1.1.1.94). Catalysed by glycerol-3-phosphate dehydrogenase (NAD(P)+): ACICU_02458.
  sn-Glycerol 3-phosphate <=> Glycerone phosphate. sn-Glycerol 3-phosphate + FAD <=> Glycerone phosphate + FADH2 (R00848, EC 1.1.5.3). Catalysed by glycerol-3-phosphate dehydrogenase: ACICU_02914.
  sn-Glycerol 3-phosphate => 1-Acyl-sn-glycerol 3-phosphate. sn-Glycerol 3-phosphate + Acyl-CoA <=> 1-Acyl-sn-glycerol 3-phosphate + CoA (R00851, EC 2.3.1.15). Catalysed by glycerol-3-phosphate O-acyltransferase: ACICU_03291.
  Phosphatidylserine => 2-Acyl-sn-glycero-3-phosphoserine. Phosphatidylserine + H2O <=> 2-Acyl-sn-glycero-3-phosphoserine + Fatty acid (R04034, EC 3.1.1.32). Catalysed by phospholipase A1/A2: ACICU_02030.
  Phosphatidylethanolamine => Ethanolamine phosphate + 1,2-Diacyl-sn-glycerol. Phosphatidylethanolamine + H2O <=> 1,2-Diacyl-sn-glycerol + Ethanolamine phosphate (R02052, EC 3.1.4.3). Catalysed by phospholipase C: ACICU_00064, ACICU_02247.
  Ethanolamine <=> Acetaldehyde. Ethanolamine <=> Acetaldehyde + Ammonia (R00749, EC 4.3.1.7). Catalysed by ethanolamine ammonia-lyase large subunit: ACICU_02300; ethanolamine ammonia-lyase small subunit: ACICU_02301.
  Phosphatidylethanolamine => 1-Acyl-sn-glycero-3-phosphoethanolamine. Phosphatidylethanolamine + H2O <=> 1-Acyl-sn-glycero-3-phosphoethanolamine + Fatty acid (R02053, EC 3.1.1.4). Catalysed by phospholipase A1/A2: ACICU_02030.
  sn-Glycero-3-phosphoethanolamine => Ethanolamine + sn-Glycerol 3-phosphate. sn-Glycero-3-phosphoethanolamine + H2O <=> Ethanolamine + sn-Glycerol 3-phosphate (R01470, EC 3.1.4.46). Catalysed by glycerophosphoryl diester phosphodiesterase: ACICU_03126, ACICU_02905.
  Phosphatidylethanolamine => 2-Acyl-sn-glycero-3-phosphoethanolamine. Phosphatidylethanolamine + H2O <=> 2-Acyl-sn-glycero-3-phosphoethanolamine + Fatty acid (R02054, EC 3.1.1.32). Catalysed by phospholipase A1/A2: ACICU_02030.
  CDP-diacylglycerol => Phosphatidylglycerophosphate. CDP-diacylglycerol + sn-Glycerol 3-phosphate <=> CMP + Phosphatidylglycerophosphate (R01801, EC 2.7.8.5). Catalysed by CDP-diacylglycerol---glycerol-3-phosphate 3-phosphatidyltransferase: ACICU_00328.
  Phosphatidylglycerophosphate => Phosphatidylglycerol. Phosphatidylglycerophosphate + H2O <=> Phosphatidylglycerol + Orthophosphate (R02029, EC 3.1.3.27). Catalysed by phosphatidylglycerophosphatase A: ACICU_03592; phosphatidylglycerophosphatase B: ACICU_02986.
  Phosphatidylglycerol => 1,2-Diacyl-sn-glycerol + 1,2-Diacyl-sn-glycerol. Phosphatidylglycerol + H2O <=> 1,2-Diacyl-sn-glycerol + sn-Glycerol 3-phosphate (R02027, EC 3.1.4.3). Catalysed by phospholipase C: ACICU_00064, ACICU_02247.
  Phosphatidylglycerol => Cardiolipin. Phosphatidylglycerol + Phosphatidylethanolamine <=> Cardiolipin + Ethanolamine (R11062, EC 2.7.8.-). Catalysed by cardiolipin synthase C: ACICU_03190, ACICU_01803.

## Modules complete in this genome
  Phosphatidylethanolamine (PE) biosynthesis, PA => PS => PE (M00093)
